output_orthofinder_from_HS (PaulineGHG/aucomana): glycolysis II (from fructose 6-phosphate)
Organism: an organism or community that the file does not name
11 reactions and 19 genes.

reaction | equation | compartment | EC | gene rule | PMID
phosphopyruvate hydratase | 2-phospho-D-glycerate ⇌ H2O + phosphoenolpyruvate | cytosol | - | LF82_0562 | -
pyruvate kinase I | H+ + phosphoenolpyruvate + ADP → pyruvate + ATP | cytosol | - | (LF82_1789) or (LF82_1790) | -
phosphoenolpyruvate synthase | H2O + ATP + pyruvate ⇌ 2 H+ + phosphate + phosphoenolpyruvate + AMP | cytosol | - | LF82_1709 | -
2,3-bisphosphoglycerate-dependent phosphoglycerate mutase | 2-phospho-D-glycerate ⇌ 3-phospho-D-glycerate | cytosol | - | (LF82_0917) or (LF82_0916) | -
phosphoglycerate kinase | 3-phospho-D-glycerate + ATP ⇌ 3-phospho-D-glyceroyl phosphate + ADP | cytosol | - | LF82_1630 | -
glyceraldehyde-3-phosphate dehydrogenase (phosphorylating) | D-glyceraldehyde 3-phosphate + phosphate + NAD+ ⇌ 3-phospho-D-glyceroyl phosphate + NADH + H+ | cytosol | - | (LF82_0802) or (LF82_0801) | -
2,3-bisphosphoglycerate-dependent phosphoglycerate mutase | 2-phospho-D-glycerate ⇌ 3-phospho-D-glycerate | cytosol | - | (LF82_0917) or (LF82_0916) | -
6-phosphofructokinase | ATP + β-D-fructofuranose 6-phosphate → H+ + ADP + β-D-fructose 1,6-bisphosphate | cytosol | - | (LF82_1619) or (LF82_1620) | -
fructose-bisphosphate aldolase, class II family | β-D-fructose 1,6-bisphosphate ⇌ glycerone phosphate + D-glyceraldehyde 3-phosphate | cytosol | - | (LF82_0623) or (LF82_0624) or (LF82_2895) | -
triosephosphate isomerase | D-glyceraldehyde 3-phosphate ⇌ glycerone phosphate | cytosol | - | LF82_2292 | -
fructose-1,6-bisphosphatase | β-D-fructose 1,6-bisphosphate + H2O → phosphate + β-D-fructofuranose 6-phosphate | cytosol | - | (LF82_602 and LF82_2618) or (LF82_0625) or (LF82_0874) | -